Fatty acid biosynthesis in Bacteroides sp. 43_108
Subsystem of 1896974.0 (lanl/friendlyNets), a genome-scale metabolic model of Bacteroides sp. 43_108. It holds 36 reactions and 10 genes.
The model file names no subsystems; reactions are grouped by the subsystem or pathway that their identifiers have in BiGG, VMH, KEGG or MetaCyc, so a group may be only a fragment of its pathway.

1. (3R)-3-Hydroxybutanoyl-[acyl-carrier-protein] hydro-lyase, EC 2.3.1.85, 2.3.1.86, 4.2.1.58
   (R)-3-Hydroxyoctanoyl-[acyl-carrier protein] ⇌ (2E)-Octenoyl-[acp] + H2O  (cytosol)
   Genes: OKZ24164.1

2. Octanoyl-[acyl-carrier protein]:malonyl-CoA C-acyltransferase(decarboxylating, oxoacyl- and enoyl-reducing), EC 1.3.1.9, 2.3.1.86
   NADH + H+ + (2E)-Octenoyl-[acp] → NAD + Octanoyl-ACP  (cytosol)
   Genes: OKZ13104.1

3. fatty-acyl-ACP hydrolase, EC 3.1.2.-, 3.1.2.14
   Octanoyl-ACP + H2O → octanoate + H+ + ACP  (cytosol)
   Genes: OKZ17456.1

4. [Acyl-carrier-protein] acetyltransferase
   hexadecanoyl-acp + CoA + H+ ⇌ Palmitoyl-CoA + ACP  (cytosol)
   Genes: OKZ17428.1

5. Malonyl-CoA:[acyl-carrier-protein] S-malonyltransferase, EC 2.3.1.39, 2.3.1.85, 2.3.1.86
   Malonyl-CoA + H+ + ACP ⇌ CoA + Malonyl-acyl-carrierprotein-  (cytosol)
   Genes: OKZ17428.1 or OKZ26756.1

6. butyryl-[acyl-carrier protein]:malonyl-[acyl-carrier-protein] C-acyltransferase (decarboxylating), EC 2.3.1.179, 2.3.1.180, 2.3.1.41
   Butyryl-ACP + Malonyl-acyl-carrierprotein- → 3-Oxohexanoyl-[acp] + CO2 + ACP  (cytosol)
   Genes: OKZ26755.1

7. (3R)-3-Hydroxyhexanoyl-[acyl-carrier-protein]:NADP+ oxidoreductase, EC 1.1.1.100, 2.3.1.85, 2.3.1.86
   D-3-Hydroxyhexanoyl-[acp] + NADP ⇌ NADPH + 3-Oxohexanoyl-[acp]  (cytosol)
   Genes: OKZ19339.1

8. acetyl-CoA:[acyl-carrier-protein] S-acetyltransferase, EC 2.3.1.179, 2.3.1.180, 2.3.1.38
   Acetyl-CoA + ACP ⇌ CoA + Acetyl-ACP  (cytosol)
   Genes: OKZ26756.1

9. Acyl-[acyl-carrier-protein]:malonyl-[acyl-carrier-protein] C-acyltransferase (decarboxylating), EC 2.3.1.179, 2.3.1.180, 2.3.1.41
   Acetyl-ACP + Malonyl-acyl-carrierprotein- → CO2 + Acetoacetyl-ACP + ACP  (cytosol)
   Genes: OKZ26755.1

10. (3R)-3-Hydroxybutanoyl-[acyl-carrier protein]:NADP+ oxidoreductase, EC 1.1.1.100, 2.3.1.85, 2.3.1.86
   NADP + (R)-3-Hydroxybutanoyl-[acyl-carrier protein] ⇌ NADPH + Acetoacetyl-ACP  (cytosol)
   Genes: OKZ19339.1

11. hexanoyl-[acyl-carrier protein]:malonyl-[acyl-carrier-protein] C-acyltransferase (decarboxylating), EC 2.3.1.179, 2.3.1.180, 2.3.1.41
   Hexanoyl-ACP + H+ + Malonyl-acyl-carrierprotein- → 3-oxooctanoyl-acp + CO2 + ACP  (cytosol)
   Genes: OKZ26755.1

12. (3R)-3-Hydroxyoctanoyl-[acyl-carrier-protein]:NADP+ oxidoreductase, EC 1.1.1.100, 2.3.1.85, 2.3.1.86
   NADP + (R)-3-Hydroxyoctanoyl-[acyl-carrier protein] ⇌ NADPH + H+ + 3-oxooctanoyl-acp  (cytosol)
   Genes: OKZ19339.1

13. FabH, EC 2.3.1.180
   Acetyl-CoA + Malonyl-acyl-carrierprotein- → Acetoacetyl-ACP + CoA + CO2  (cytosol)
   Genes: OKZ20471.1

14. Decanoyl-[acyl-carrier protein]:malonyl-[acyl-carrier-protein] C-acyltransferase (decarboxylating), EC 2.3.1.179, 2.3.1.180, 2.3.1.41
   Decanoyl-ACP + Malonyl-acyl-carrierprotein- → 3-oxododecanoyl-acp + CO2 + ACP  (cytosol)
   Genes: OKZ26755.1

15. (3R)-3-Hydroxydodecanoyl-[acyl-carrier-protein]:NADP+ oxidoreductase, EC 1.1.1.100, 2.3.1.85, 2.3.1.86
   D-3-Hydroxydodecanoyl-[acp] + NADP ⇌ NADPH + 3-oxododecanoyl-acp  (cytosol)
   Genes: OKZ19339.1

16. dodecanoyl-[acyl-carrier-protein]:malonyl-[acyl-carrier-protein] C-acyltransferase (decarboxylating), EC 2.3.1.179, 2.3.1.180, 2.3.1.41
   Dodecanoyl-ACP + Malonyl-acyl-carrierprotein- → 3-oxotetradecanoyl-acp + CO2 + ACP  (cytosol)
   Genes: OKZ26755.1

17. (3R)-3-Hydroxytetradecanoyl-[acyl-carrier-protein]:NADP+ oxidoreductase, EC 1.1.1.100, 2.3.1.85, 2.3.1.86
   NADP + HMA ⇌ NADPH + 3-oxotetradecanoyl-acp  (cytosol)
   Genes: OKZ19339.1

18. Tetradecanoyl-[acyl-carrier protein]:malonyl-[acyl-carrier-protein] C-acyltransferase (decarboxylating), EC 2.3.1.179, 2.3.1.180, 2.3.1.41
   Myristoyl-ACP + Malonyl-acyl-carrierprotein- → CO2 + 3-oxohexadecanoyl-acp + ACP  (cytosol)
   Genes: OKZ26755.1

19. (3R)-3-Hydroxypalmitoyl-[acyl-carrier-protein]:NADP+ oxidoreductase, EC 1.1.1.100, 2.3.1.85, 2.3.1.86
   R-3-hydroxypalmitoyl-acyl-carrierprotein- + NADP ⇌ 3-oxohexadecanoyl-acp + NADPH  (cytosol)
   Genes: OKZ19339.1

20. Octanoyl-[acyl-carrier protein]:malonyl-[acyl-carrier-protein] C-acyltransferase (decarboxylating), EC 2.3.1.179, 2.3.1.180, 2.3.1.41
   Octanoyl-ACP + Malonyl-acyl-carrierprotein- → CO2 + 3-oxodecanoyl-acp + ACP  (cytosol)
   Genes: OKZ26755.1

21. (3R)-3-Hydroxydecanoyl-[acyl-carrier-protein]:NADP+ oxidoreductase, EC 1.1.1.100, 2.3.1.85, 2.3.1.86
   (R)-3-Hydroxydecanoyl-[acyl-carrier protein] + NADP ⇌ 3-oxodecanoyl-acp + NADPH + H+  (cytosol)
   Genes: OKZ19339.1

22. (3R)-3-Hydroxybutanoyl-[acyl-carrier-protein] hydro-lyase, EC 4.2.1.58
   (R)-3-Hydroxybutanoyl-[acyl-carrier protein] ⇌ But-2-enoyl-[acyl-carrier protein] + H2O  (cytosol)
   Genes: OKZ24164.1

23. Butyryl-[acyl-carrier protein]:malonyl-CoA C-acyltransferase(decarboxylating, oxoacyl- and enoyl-reducing), EC 1.3.1.9, 2.3.1.86
   NADH + 2 H+ + But-2-enoyl-[acyl-carrier protein] → NAD + Butyryl-ACP  (cytosol)
   Genes: OKZ13104.1

24. Decanoyl-[acyl-carrier protein]:malonyl-CoA C-acyltransferase(decarboxylating, oxoacyl- and enoyl-reducing), EC 1.3.1.9, 2.3.1.86
   (2E)-Decenoyl-[acp] + NADH + 2 H+ → NAD + Decanoyl-ACP  (cytosol)
   Genes: OKZ13104.1

25. fatty-acyl-ACP hydrolase, EC 3.1.2.-, 3.1.2.14
   H2O + Decanoyl-ACP → Decanoate + H+ + ACP  (cytosol)
   Genes: OKZ17456.1

26. (3R)-3-Hydroxybutanoyl-[acyl-carrier-protein] hydro-lyase, EC 2.3.1.85, 2.3.1.86, 4.2.1.58
   D-3-Hydroxyhexanoyl-[acp] ⇌ (2E)-Hexenoyl-[acp] + H2O  (cytosol)
   Genes: OKZ24164.1

27. Hexanoyl-[acyl-carrier protein]:malonyl-CoA C-acyltransferase(decarboxylating, oxoacyl- and enoyl-reducing), EC 1.3.1.9, 2.3.1.86
   NADH + H+ + (2E)-Hexenoyl-[acp] → NAD + Hexanoyl-ACP  (cytosol)
   Genes: OKZ13104.1

28. (3R)-3-Hydroxybutanoyl-[acyl-carrier-protein] hydro-lyase, EC 2.3.1.85, 2.3.1.86, 4.2.1.58
   D-3-Hydroxydodecanoyl-[acp] ⇌ H2O + (2E)-Dodecenoyl-[acp]  (cytosol)
   Genes: OKZ24164.1

29. Dodecanoyl-[acyl-carrier protein]:malonyl-CoA C-acyltransferase(decarboxylating, oxoacyl- and enoyl-reducing), EC 1.3.1.9, 2.3.1.86
   (2E)-Dodecenoyl-[acp] + NADH + 2 H+ → Dodecanoyl-ACP + NAD  (cytosol)
   Genes: OKZ13104.1

30. Dodecanoyl-[acyl-carrier-protein] hydrolase, EC 3.1.2.14, 3.1.2.21
   H2O + Dodecanoyl-ACP → ddca + H+ + ACP  (cytosol)
   Genes: OKZ17456.1

31. Acetyl-CoA:carbon-dioxide ligase (ADP-forming), EC 6.4.1.2
   ATP + Acetyl-CoA + H2CO3 → ADP + Phosphate + H+ + Malonyl-CoA  (cytosol)
   Genes: OKZ23859.1

32. Tetradecanoyl-[acyl-carrier protein]:malonyl-CoA C-acyltransferase(decarboxylating, oxoacyl- and enoyl-reducing), EC 1.3.1.9, 2.3.1.86
   (2E)-Tetradecenoyl-[acp] + NADH + 2 H+ → NAD + Myristoyl-ACP  (cytosol)
   Genes: OKZ13104.1

33. (3R)-3-Hydroxypalmitoyl-[acyl-carrier-protein] hydro-lyase, EC 2.3.1.85, 2.3.1.86, 4.2.1.61
   R-3-hydroxypalmitoyl-acyl-carrierprotein- ⇌ H2O + (2E)-Hexadecenoyl-[acp]  (cytosol)
   Genes: OKZ24164.1

34. Hexadecanoyl-[acyl-carrier protein]:malonyl-CoA C-acyltransferase(decarboxylating, oxoacyl- and enoyl-reducing), EC 1.3.1.9, 2.3.1.86
   (2E)-Hexadecenoyl-[acp] + NADH + H+ → NAD + hexadecanoyl-acp  (cytosol)
   Genes: OKZ13104.1

35. Oleoyl-[acyl-carrier-protein] hydrolase, EC 2.3.1.85, 3.1.2.14
   H2O + hexadecanoyl-acp → Palmitate + ACP  (cytosol)
   Genes: OKZ17456.1

36. Palmitate:CoA ligase (AMP-forming), EC 6.2.1.3
   ATP + CoA + Palmitate → PPi + AMP + H+ + Palmitoyl-CoA  (cytosol)
   Genes: OKZ23826.1

Genes: OKZ24164.1, OKZ26755.1, OKZ13104.1, OKZ20471.1, OKZ17428.1, OKZ19339.1, OKZ17456.1, OKZ26756.1, OKZ23826.1, OKZ23859.1